# Cobalamin transport and metabolism - Dysgonomonas sp. HDW5B
KEGG pathway dyh04980
Organism: Dysgonomonas sp. HDW5B (Prokaryotes > Bacteria > Bacteroidota > Dysgonomonas)
Projected from a reference pathway through KEGG orthologs, so not all of it need apply to this organism.
Only part of this genome's gene assignments is listed here.
Class: Organismal Systems > Digestive system

Interactions and regulation (reference wiring, genes placed by orthology):
* G7051_08545 [MMAB]/G7051_10635 [MMAB] activates Cob(II)alamin by binding.
* Cobamide coenzyme activates scpA/mutA.
* Cobamide coenzyme binds meaB.
* meaB binds scpA/mutA.

Genes:
* metH (G7051_03985): methionine synthase [K00548; EC 2.1.1.13]
* G7051_08545: cob(I)yrinic acid a,c-diamide adenosyltransferase [K00798; EC 2.5.1.17]
* G7051_10635: cob(I)yrinic acid a,c-diamide adenosyltransferase [K00798; EC 2.5.1.17]
* scpA (G7051_16615): methylmalonyl-CoA mutase [K01847; EC 5.4.99.2]
* mutA (G7051_16620): methylmalonyl-CoA mutase small subunit [K01847; EC 5.4.99.2]
* meaB (G7051_16045): GTPase [K07588; EC 3.6.5.-]
